One subsystem of Path2Models BMID000000140902, a genome-scale metabolic model of Halorhabdus utahensis (strain DSM 12940 / JCM 11049 / AX-2): 5 reactions and 8 genes.
The model assigns no subsystems; reactions are grouped by the KEGG pathway of their KEGG reaction, so a group may be only a fragment of its pathway. Arrows are two-way because the pipeline did not curate directions.

- glycerone phosphate <=> D-glyceraldehyde 3-phosphate in the intracellular. D-glyceraldehyde-3-phosphate aldose-ketose-isomerase (EC 5.3.1.1), encoded by tpiA or HUTA_RS04195 or MetaCyc_GH3V_362_MONOMER or MetaCyc_GH3V_870_MONOMER. KEGG R01015.
- H2O + 1D-myo-inositol 4-phosphate(2-) <=> myo-inositol + phosphate in the intracellular. 1D-myo-Inositol 4-phosphate phosphohydrolase (EC 3.1.3.25), encoded by HUTA_RS06540 or HUTA_RS14565 or MetaCyc_GH3V_3023_MONOMER. KEGG R01186.
- H2O + 1D-myo-inositol 3-phosphate(2-) <=> myo-inositol + phosphate in the intracellular. 1D-myo-Inositol 3-phosphate phosphohydrolase (EC 3.1.3.25), encoded by HUTA_RS06540 or HUTA_RS14565 or MetaCyc_GH3V_1359_MONOMER or MetaCyc_GH3V_3023_MONOMER. KEGG R01187.
- H2O + 1D-myo-inositol 1-phosphate(2-) <=> myo-inositol + phosphate in the intracellular. 1D-myo-Inositol 1-phosphate phosphohydrolase (EC 3.1.3.25), encoded by HUTA_RS06540 or HUTA_RS14565 or MetaCyc_GH3V_1359_MONOMER. KEGG R01185.
- beta-D-glucose 6-phosphate(2-) <=> 1D-myo-inositol 3-phosphate(2-) in the intracellular. 1D-myo-inositol-3-phosphate lyase (isomerizing) (EC 5.5.1.4), no gene assigned. KEGG R07324.

Genes: tpiA, HUTA_RS04195, MetaCyc_GH3V_362_MONOMER, MetaCyc_GH3V_870_MONOMER, HUTA_RS06540, HUTA_RS14565, MetaCyc_GH3V_1359_MONOMER, MetaCyc_GH3V_3023_MONOMER

Subsystem: Inositol phosphate metabolism